Biosynthesis of cofactors - Rhodococcus sp. WB9 (part 1 of 2)
KEGG pathway rhwb01240
Organism: Rhodococcus sp. WB9 (Prokaryotes > Bacteria > Actinomycetota > Rhodococcus)
Projected from a reference pathway through KEGG orthologs, so not all of it need apply to this organism.
Class: Pathway map

## Cobalamin biosynthesis, aerobic, uroporphyrinogen III => precorrin 2 => cobyrinate a,c-diamide (module M00925, complete in this genome)
(1) Uroporphyrinogen III => Precorrin 2. 2 S-Adenosyl-L-methionine + Uroporphyrinogen III <=> 2 S-Adenosyl-L-homocysteine + Precorrin 2 (R03194, EC 2.1.1.107). Catalysed by uroporphyrin-III C-methyltransferase / precorrin-2 dehydrogenase / sirohydrochlorin ferrochelatase: cobA (FND50_15550); uroporphyrinogen III methyltransferase / synthase: FND50_28480.
(2) Precorrin 2 => Precorrin 3A. S-Adenosyl-L-methionine + Precorrin 2 <=> S-Adenosyl-L-homocysteine + Precorrin 3A + H+ (R03948, EC 2.1.1.130). Catalysed by precorrin-2 C20-methyltransferase / precorrin-3B C17-methyltransferase: FND50_19565.
(3) Precorrin 3A => Precorrin 3B. Precorrin 3A + Oxygen + NADH + H+ <=> Precorrin 3B + NAD+ + H2O (R05217, EC 1.14.13.83). Catalysed by precorrin-3B synthase: cobG (FND50_19555).
(4) Precorrin 3B => Precorrin 4. S-Adenosyl-L-methionine + Precorrin 3B <=> S-Adenosyl-L-homocysteine + Precorrin 4 (R05180, EC 2.1.1.131). Catalysed by precorrin-2 C20-methyltransferase / precorrin-3B C17-methyltransferase: FND50_19565.
(5) Precorrin 4 => Precorrin 5. S-Adenosyl-L-methionine + Precorrin 4 <=> S-Adenosyl-L-homocysteine + Precorrin 5 (R05181, EC 2.1.1.133). Catalysed by precorrin-4/cobalt-precorrin-4 C11-methyltransferase: cobM (FND50_22100).
(6) Precorrin 5 => Precorrin 6X. Precorrin 6X + Acetate + S-Adenosyl-L-homocysteine <=> Precorrin 5 + S-Adenosyl-L-methionine + H2O (R05219, EC 2.1.1.152). Catalysed by precorrin-6A synthase: FND50_29420.
(7) Precorrin 6X => Precorrin 6Y. Precorrin 6Y + NADP+ <=> Precorrin 6X + NADPH + H+ (R05150, EC 1.3.1.54). Catalysed by precorrin-6A/cobalt-precorrin-6A reductase: FND50_22095.
(8) Precorrin 6Y => Precorrin 8X. 2 S-Adenosyl-L-methionine + Precorrin 6Y <=> 2 S-Adenosyl-L-homocysteine + Precorrin 8X + CO2 (R05149, EC 2.1.1.132). Catalysed by precorrin-6B C5,15-methyltransferase / cobalt-precorrin-6B C5,C15-methyltransferase: cbiE (FND50_22105).
(9) Precorrin 8X <=> Hydrogenobyrinate (R05177, EC 5.4.99.61). Catalysed by precorrin-8X/cobalt-precorrin-8 methylmutase: FND50_19560.
(10) Hydrogenobyrinate => Hydrogenobyrinate a,c diamide. Hydrogenobyrinate + 2 L-Glutamine + 2 ATP + 2 H2O <=> Hydrogenobyrinate a,c diamide + 2 Orthophosphate + 2 L-Glutamate + 2 ADP (R05224, EC 6.3.5.9). Catalysed by cobyrinic acid a,c-diamide synthase: FND50_15540.
(11) Hydrogenobyrinate a,c diamide => Cob(II)yrinate a,c diamide. Hydrogenobyrinate a,c diamide + Cobalt ion + ATP + H2O <=> Cob(II)yrinate a,c diamide + Orthophosphate + ADP + H+ (R05227, EC 6.6.1.2). Catalysed by cobaltochelatase CobN: cobN (FND50_19550); cobaltochelatase CobS: FND50_00275; cobaltochelatase CobT: FND50_00280.

## Cobalamin biosynthesis, cobyrinate a,c-diamide => cobalamin (module M00122, complete in this genome)
(1) Cob(II)yrinate a,c diamide => Adenosyl cobyrinate a,c diamide. 2 ATP + 2 Cob(II)yrinate a,c diamide + [Reduced NADPH---hemoprotein reductase] <=> 2 Triphosphate + 2 Adenosyl cobyrinate a,c diamide + [Oxidized NADPH---hemoprotein reductase] (R12184, EC 2.5.1.17). Catalysed by cob(I)alamin adenosyltransferase: FND50_25660; cob(I)alamin adenosyltransferase: cobO (FND50_15535).
(2) Adenosyl cobyrinate a,c diamide => Adenosyl cobyrinate hexaamide. Adenosyl cobyrinate a,c diamide + 4 L-Glutamine + 4 ATP + 4 H2O <=> Adenosyl cobyrinate hexaamide + 4 L-Glutamate + 4 Orthophosphate + 4 ADP (R05225, EC 6.3.5.10). Catalysed by adenosylcobyric acid synthase: FND50_15480.
(3) Adenosyl cobyrinate hexaamide => Adenosyl cobinamide. ATP + Adenosyl cobyrinate hexaamide + (R)-1-Aminopropan-2-ol <=> ADP + Orthophosphate + Adenosyl cobinamide (R07302, EC 6.3.1.10). Catalysed by adenosylcobinamide-phosphate synthase: FND50_23915.
(4) Adenosyl cobinamide => Adenosyl cobinamide phosphate. Adenosyl cobinamide + ATP <=> Adenosyl cobinamide phosphate + ADP (R05221, EC 2.7.1.156). Catalysed by adenosylcobinamide kinase / adenosylcobinamide-phosphate guanylyltransferase: cobU (FND50_23695). Alternatively: Adenosyl cobinamide + GTP <=> Adenosyl cobinamide phosphate + GDP (R06558, EC 2.7.1.156). Catalysed by adenosylcobinamide kinase / adenosylcobinamide-phosphate guanylyltransferase: cobU.
* Alternative to steps 3-4: Adenosyl cobyrinate hexaamide => Adenosyl cobinamide phosphate. Adenosyl cobyrinate hexaamide + D-1-Aminopropan-2-ol O-phosphate + ATP <=> Adenosyl cobinamide phosphate + ADP + Orthophosphate (R06529, EC 6.3.1.10). Catalysed by adenosylcobinamide-phosphate synthase: FND50_23915.
(5) Adenosyl cobinamide phosphate => Adenosine-GDP-cobinamide. Adenosyl cobinamide phosphate + GTP <=> Adenosine-GDP-cobinamide + Diphosphate (R05222, EC 2.7.7.62). Catalysed by adenosylcobinamide kinase / adenosylcobinamide-phosphate guanylyltransferase: cobU.
(6) New starting compound: Dimethylbenzimidazole => N1-(5-Phospho-alpha-D-ribosyl)-5,6-dimethylbenzimidazole. Nicotinate D-ribonucleotide + Dimethylbenzimidazole <=> Nicotinate + N1-(5-Phospho-alpha-D-ribosyl)-5,6-dimethylbenzimidazole + H+ (R04148, EC 2.4.2.21). Catalysed by nicotinate-nucleotide--dimethylbenzimidazole phosphoribosyltransferase: cobT (FND50_23700).
(7) N1-(5-Phospho-alpha-D-ribosyl)-5,6-dimethylbenzimidazole => alpha-Ribazole. N1-(5-Phospho-alpha-D-ribosyl)-5,6-dimethylbenzimidazole + H2O <=> alpha-Ribazole + Orthophosphate (R04594, EC 3.1.3.73). Catalysed by ribonuclease H / adenosylcobalamin/alpha-ribazole phosphatase: FND50_23880.
(8) Adenosine-GDP-cobinamide + alpha-Ribazole => Cobamide coenzyme. Cobamide coenzyme + GMP <=> Adenosine-GDP-cobinamide + alpha-Ribazole (R05223, EC 2.7.8.26). Catalysed by adenosylcobinamide-GDP ribazoletransferase: FND50_23705.

## Heme biosynthesis, bacteria, glutamyl-tRNA => coproporphyrin III => heme (module M00926, complete in this genome)
(1) L-Glutamyl-tRNA(Glu) => (S)-4-Amino-5-oxopentanoate. L-Glutamyl-tRNA(Glu) + NADPH + H+ <=> (S)-4-Amino-5-oxopentanoate + tRNA(Glu) + NADP+ (R04109, EC 1.2.1.70). Catalysed by glutamyl-tRNA reductase: FND50_28490.
(2) (S)-4-Amino-5-oxopentanoate => 5-Aminolevulinate. 5-Aminolevulinate <=> (S)-4-Amino-5-oxopentanoate (R02272, EC 5.4.3.8). Catalysed by glutamate-1-semialdehyde 2,1-aminomutase: FND50_10945, hemL (FND50_28410), FND50_35085.
(3) 5-Aminolevulinate => Porphobilinogen. 2 5-Aminolevulinate <=> Porphobilinogen + 2 H2O (R00036, EC 4.2.1.24). Catalysed by porphobilinogen synthase: hemB (FND50_28475).
(4) Porphobilinogen => Hydroxymethylbilane. 4 Porphobilinogen + H2O <=> Hydroxymethylbilane + 4 Ammonia (R00084, EC 2.5.1.61). Catalysed by hydroxymethylbilane synthase: hemC (FND50_28485).
(5) Hydroxymethylbilane => Uroporphyrinogen III. Hydroxymethylbilane <=> Uroporphyrinogen III + H2O (R03165, EC 4.2.1.75). Catalysed by uroporphyrinogen-III synthase: FND50_12015, FND50_14390; uroporphyrinogen III methyltransferase / synthase: FND50_28480.
(6) Uroporphyrinogen III => Coproporphyrinogen III. Uroporphyrinogen III <=> Coproporphyrinogen III + 4 CO2 (R03197, EC 4.1.1.37). Catalysed by uroporphyrinogen decarboxylase: hemE (FND50_16520).
(7) Coproporphyrinogen III => Coproporphyrin III. Coproporphyrinogen III + 3 Oxygen <=> Coproporphyrin III + 3 Hydrogen peroxide (R04178, EC 1.3.3.15). Catalysed by protoporphyrinogen/coproporphyrinogen III oxidase: FND50_16525.
(8) Coproporphyrin III => Fe-coproporphyrin III. Fe-coproporphyrin III + 2 H+ <=> Coproporphyrin III + Fe2+ (R11329, EC 4.99.1.9). Catalysed by protoporphyrin/coproporphyrin ferrochelatase: FND50_18285.
(9) Fe-coproporphyrin III => Heme. Fe-coproporphyrin III + 2 Hydrogen peroxide <=> Heme + 2 CO2 + 4 H2O (R11522, EC 1.3.98.5). Catalysed by hydrogen peroxide-dependent heme synthase: FND50_16530.

## Siroheme biosynthesis, glutamyl-tRNA => siroheme (module M00846, complete in this genome)
(1) L-Glutamyl-tRNA(Glu) => (S)-4-Amino-5-oxopentanoate. Reaction R04109 (FND50_28490), as in step 1 of module M00926.
(2) (S)-4-Amino-5-oxopentanoate => 5-Aminolevulinate. Reaction R02272 (FND50_10945, hemL, FND50_35085), as in step 2 of module M00926.
(3) 5-Aminolevulinate => Porphobilinogen. Reaction R00036 (hemB), as in step 3 of module M00926.
(4) Porphobilinogen => Hydroxymethylbilane. Reaction R00084 (hemC), as in step 4 of module M00926.
(5) Hydroxymethylbilane => Uroporphyrinogen III. Reaction R03165 (FND50_12015, FND50_14390, FND50_28480), as in step 5 of module M00926.
(6) Uroporphyrinogen III => Precorrin 2. Reaction R03194 (cobA, FND50_28480), as in step 1 of module M00925.
(7) Precorrin 2 => Sirohydrochlorin. Precorrin 2 + NAD+ <=> Sirohydrochlorin + NADH + H+ (R03947, EC 1.3.1.76). Catalysed by uroporphyrin-III C-methyltransferase / precorrin-2 dehydrogenase / sirohydrochlorin ferrochelatase: cobA.
(8) Sirohydrochlorin => Siroheme. Siroheme + 2 H+ <=> Fe2+ + Sirohydrochlorin (R02864, EC 4.99.1.4). Catalysed by uroporphyrin-III C-methyltransferase / precorrin-2 dehydrogenase / sirohydrochlorin ferrochelatase: cobA.

## Tetrahydrofolate biosynthesis, GTP => THF (module M00126, complete in this genome)
(1) GTP => Formamidopyrimidine nucleoside triphosphate. GTP + H2O <=> Formamidopyrimidine nucleoside triphosphate (R00428, EC 3.5.4.16). Catalysed by GTP cyclohydrolase IA: folE (FND50_04270).
(2) Formamidopyrimidine nucleoside triphosphate => 2,5-Diaminopyrimidine nucleoside triphosphate. Formamidopyrimidine nucleoside triphosphate + H2O <=> 2,5-Diaminopyrimidine nucleoside triphosphate + Formate (R05046, EC 3.5.4.16). Catalysed by GTP cyclohydrolase IA: folE.
(3) 2,5-Diaminopyrimidine nucleoside triphosphate <=> 2,5-Diamino-6-(5'-triphosphoryl-3',4'-trihydroxy-2'-oxopentyl)-amino-4-oxopyrimidine (R05048, EC 3.5.4.16). Catalysed by GTP cyclohydrolase IA: folE.
(4) 2,5-Diamino-6-(5'-triphosphoryl-3',4'-trihydroxy-2'-oxopentyl)-amino-4-oxopyrimidine => 7,8-Dihydroneopterin 3'-triphosphate. 7,8-Dihydroneopterin 3'-triphosphate + H2O <=> 2,5-Diamino-6-(5'-triphosphoryl-3',4'-trihydroxy-2'-oxopentyl)-amino-4-oxopyrimidine (R04639, EC 3.5.4.16). Catalysed by GTP cyclohydrolase IA: folE.
(5) 7,8-Dihydroneopterin 3'-triphosphate => Dihydroneopterin phosphate. Reaction R04638. No gene is listed for this step.
(6) Dihydroneopterin phosphate => 7,8-Dihydroneopterin. Reaction R04621. No gene is listed for this step.
* Alternative to steps 5-6: 7,8-Dihydroneopterin 3'-triphosphate => 7,8-Dihydroneopterin. 7,8-Dihydroneopterin 3'-triphosphate + 3 H2O <=> 7,8-Dihydroneopterin + 3 Orthophosphate (R04620, EC 3.1.3.1). Catalysed by alkaline phosphatase D: FND50_10100.
(7) 7,8-Dihydroneopterin => 6-(Hydroxymethyl)-7,8-dihydropterin. 7,8-Dihydroneopterin <=> Glycolaldehyde + 6-(Hydroxymethyl)-7,8-dihydropterin (R03504, EC 4.1.2.25). Catalysed by 7,8-dihydroneopterin aldolase/epimerase/oxygenase: folB (FND50_04280).
(8) 6-(Hydroxymethyl)-7,8-dihydropterin => 6-Hydroxymethyl-7,8-dihydropterin diphosphate. ATP + 6-(Hydroxymethyl)-7,8-dihydropterin <=> AMP + 6-Hydroxymethyl-7,8-dihydropterin diphosphate (R03503, EC 2.7.6.3). Catalysed by 2-amino-4-hydroxy-6-hydroxymethyldihydropteridine diphosphokinase: folK (FND50_04285).
(9) From the product of step 7: 6-(Hydroxymethyl)-7,8-dihydropterin => Dihydropteroate. 6-(Hydroxymethyl)-7,8-dihydropterin + 4-Aminobenzoate <=> Dihydropteroate + H2O (R03066, EC 2.5.1.15). Catalysed by dihydropteroate synthase: folP (FND50_04275), folP (FND50_27280).
(10) From the product of step 8: 6-Hydroxymethyl-7,8-dihydropterin diphosphate => Dihydropteroate. 6-Hydroxymethyl-7,8-dihydropterin diphosphate + 4-Aminobenzoate <=> Diphosphate + Dihydropteroate (R03067, EC 2.5.1.15). Catalysed by dihydropteroate synthase: folP.
(11) Dihydropteroate => Dihydrofolate. ATP + Dihydropteroate + L-Glutamate <=> ADP + Orthophosphate + Dihydrofolate (R02237, EC 6.3.2.12, 6.3.2.17). Catalysed by dihydrofolate synthase / folylpolyglutamate synthase: FND50_24560.
(12) Dihydrofolate <=> Tetrahydrofolate. Tetrahydrofolate + NAD+ <=> Dihydrofolate + NADH + H+ (R00936, EC 1.5.1.3). Catalysed by dihydrofolate reductase: FND50_29430. Alternatively: Tetrahydrofolate + NADP+ <=> Dihydrofolate + NADPH + H+ (R00939, EC 1.5.1.3). Catalysed by dihydrofolate reductase: FND50_29430.

## NAD biosynthesis, aspartate => quinolinate => NAD (module M00115, complete in this genome)
(1) L-Aspartate => Iminoaspartate. L-Aspartate + Oxygen <=> Iminoaspartate + Hydrogen peroxide (R00481, EC 1.4.3.16). Catalysed by L-aspartate oxidase: FND50_23160.
(2) Iminoaspartate => Quinolinate. Quinolinate + 2 H2O + Orthophosphate <=> Iminoaspartate + Glycerone phosphate (R04292, EC 2.5.1.72). Catalysed by quinolinate synthase: nadA (FND50_23165).
(3) Quinolinate => Nicotinate D-ribonucleotide. Nicotinate D-ribonucleotide + Diphosphate + CO2 <=> Quinolinate + 5-Phospho-alpha-D-ribose 1-diphosphate (R03348, EC 2.4.2.19). Catalysed by nicotinate-nucleotide pyrophosphorylase (carboxylating): FND50_23155.
(4) Nicotinate D-ribonucleotide => Deamino-NAD+. ATP + Nicotinate D-ribonucleotide <=> Diphosphate + Deamino-NAD+ (R03005, EC 2.7.7.18). Catalysed by nicotinate-nucleotide adenylyltransferase: FND50_24460.
(5) Deamino-NAD+ => NAD+. ATP + Deamino-NAD+ + Ammonia <=> AMP + Diphosphate + NAD+ (R00189, EC 6.3.1.5). Catalysed by NAD+ synthase: nadE (FND50_14700). Alternatively: ATP + Deamino-NAD+ + L-Glutamine + H2O <=> AMP + Diphosphate + NAD+ + L-Glutamate (R00257, EC 6.3.5.1). Catalysed by NAD+ synthase (glutamine-hydrolysing): FND50_17355.

## Pyrimidine ribonucleotide biosynthesis, UMP => UDP/UTP,CDP/CTP (module M00052, complete in this genome)
(1) UMP <=> UDP. ATP + UMP <=> ADP + UDP (R00158, EC 2.7.4.22). Catalysed by uridylate kinase: FND50_15350.
(2) UDP <=> UTP. ATP + UDP <=> ADP + UTP (R00156, EC 2.7.4.6). Catalysed by nucleoside-diphosphate kinase: FND50_24550.
(3) UTP => CTP. ATP + UTP + Ammonia <=> ADP + Orthophosphate + CTP (R00571, EC 6.3.4.2). Catalysed by CTP synthase: FND50_22620. Alternatively: ATP + UTP + L-Glutamine + H2O <=> ADP + Orthophosphate + CTP + L-Glutamate (R00573, EC 6.3.4.2). Catalysed by CTP synthase: FND50_22620.
(4) CTP <=> CDP. ATP + CDP <=> ADP + CTP (R00570, EC 2.7.4.6). Catalysed by nucleoside-diphosphate kinase: FND50_24550.

## Pantothenate biosynthesis, valine/L-aspartate => pantothenate (module M00119, complete in this genome)
(1) L-Valine <=> 3-Methyl-2-oxobutanoic acid. L-Valine + 2-Oxoglutarate <=> 3-Methyl-2-oxobutanoic acid + L-Glutamate (R01214, EC 2.6.1.42). Catalysed by branched-chain amino acid aminotransferase: FND50_04460, FND50_23710, FND50_32475.
(2) 3-Methyl-2-oxobutanoic acid => 2-Dehydropantoate. 5,10-Methylenetetrahydrofolate + 3-Methyl-2-oxobutanoic acid + H2O <=> Tetrahydrofolate + 2-Dehydropantoate (R01226, EC 2.1.2.11). Catalysed by 3-methyl-2-oxobutanoate hydroxymethyltransferase: panB (FND50_23820).
(3) 2-Dehydropantoate => (R)-Pantoate. (R)-Pantoate + NADP+ <=> 2-Dehydropantoate + NADPH + H+ (R02472, EC 1.1.1.169). Catalysed by 2-dehydropantoate 2-reductase: FND50_22155.
(4) New starting compound: L-Aspartate => beta-Alanine. L-Aspartate <=> beta-Alanine + CO2 (R00489, EC 4.1.1.11). Catalysed by aspartate 1-decarboxylase: FND50_04310.
(5) (R)-Pantoate + beta-Alanine => Pantothenate. ATP + (R)-Pantoate + beta-Alanine <=> AMP + Diphosphate + Pantothenate (R02473, EC 6.3.2.1). Catalysed by pantoate--beta-alanine ligase: FND50_04305.

## Coenzyme A biosynthesis, pantothenate => CoA (module M00120, complete in this genome)
(1) Pantothenate => D-4'-Phosphopantothenate. ATP + Pantothenate <=> ADP + D-4'-Phosphopantothenate (R03018, EC 2.7.1.33). Catalysed by type I pantothenate kinase: FND50_11605; type III pantothenate kinase: FND50_04315.
(2) D-4'-Phosphopantothenate => (R)-4'-Phosphopantothenoyl-L-cysteine. CTP + D-4'-Phosphopantothenate + L-Cysteine <=> CMP + Diphosphate + (R)-4'-Phosphopantothenoyl-L-cysteine (R04231, EC 6.3.2.5). Catalysed by phosphopantothenoylcysteine decarboxylase / phosphopantothenate---cysteine ligase: coaBC (FND50_17885).
(3) (R)-4'-Phosphopantothenoyl-L-cysteine => Pantetheine 4'-phosphate. (R)-4'-Phosphopantothenoyl-L-cysteine <=> Pantetheine 4'-phosphate + CO2 (R03269, EC 4.1.1.36). Catalysed by phosphopantothenoylcysteine decarboxylase / phosphopantothenate---cysteine ligase: coaBC.
(4) Pantetheine 4'-phosphate => Dephospho-CoA. ATP + Pantetheine 4'-phosphate <=> Diphosphate + Dephospho-CoA (R03035, EC 2.7.7.3). Catalysed by pantetheine-phosphate adenylyltransferase: coaD (FND50_15130).
(5) Dephospho-CoA => CoA. ATP + Dephospho-CoA <=> ADP + CoA (R00130, EC 2.7.1.24). Catalysed by dephospho-CoA kinase: FND50_22855.

## Biotin biosynthesis, pimeloyl-ACP/CoA => biotin (module M00123, complete in this genome)
(1) Pimeloyl-[acyl-carrier protein] => 8-Amino-7-oxononanoate. Pimeloyl-[acyl-carrier protein] + L-Alanine <=> 8-Amino-7-oxononanoate + Acyl-carrier protein + CO2 (R10124, EC 2.3.1.47). Catalysed by 8-amino-7-oxononanoate synthase: FND50_23250.
(2) New starting compound: Pimeloyl-CoA => 8-Amino-7-oxononanoate. Pimeloyl-CoA + L-Alanine <=> 8-Amino-7-oxononanoate + CoA + CO2 (R03210, EC 2.3.1.47). Catalysed by 8-amino-7-oxononanoate synthase: FND50_23250.
(3) 8-Amino-7-oxononanoate => 7,8-Diaminononanoate. S-Adenosyl-L-methionine + 8-Amino-7-oxononanoate <=> S-Adenosyl-4-methylthio-2-oxobutanoate + 7,8-Diaminononanoate (R03231, EC 2.6.1.62). Catalysed by adenosylmethionine---8-amino-7-oxononanoate aminotransferase: FND50_23255.
(4) 7,8-Diaminononanoate => Dethiobiotin. ATP + 7,8-Diaminononanoate + CO2 <=> ADP + Orthophosphate + Dethiobiotin (R03182, EC 6.3.3.3). Catalysed by dethiobiotin synthetase: bioD (FND50_23245).
(5) Dethiobiotin => Biotin. Dethiobiotin + Sulfur donor + 2 S-Adenosyl-L-methionine + 2 e- + 2 H+ <=> Biotin + 2 L-Methionine + 2 5'-Deoxyadenosine (R01078, EC 2.8.1.6). Catalysed by biotin synthase: FND50_23195.

## Adenine ribonucleotide biosynthesis, IMP => ADP,ATP (module M00049, complete in this genome)
(1) IMP => N6-(1,2-Dicarboxyethyl)-AMP. GTP + IMP + L-Aspartate <=> GDP + Orthophosphate + N6-(1,2-Dicarboxyethyl)-AMP (R01135, EC 6.3.4.4). Catalysed by adenylosuccinate synthase: FND50_10085.
(2) N6-(1,2-Dicarboxyethyl)-AMP => AMP. N6-(1,2-Dicarboxyethyl)-AMP <=> Fumarate + AMP (R01083, EC 4.3.2.2). Catalysed by adenylosuccinate lyase: FND50_06755.
(3) AMP => ADP. ATP + AMP <=> 2 ADP (R00127, EC 2.7.4.3). Catalysed by adenylate kinase: FND50_13260, FND50_17020.
(4) ADP => ATP. ATP + NDP <=> ADP + Nucleoside triphosphate (R00331, EC 2.7.4.6). Catalysed by nucleoside-diphosphate kinase: FND50_24550.

## Lipoic acid biosynthesis, plants and bacteria, octanoyl-ACP => dihydrolipoyl-E2/H (module M00881, complete in this genome)
(1) Octanoyl-[acp] => [Lipoyl-carrier protein E2]-N6-octanoyl-L-lysine. Octanoyl-[acp] + Lipoyl-carrier protein E2 <=> [Lipoyl-carrier protein E2]-N6-octanoyl-L-lysine + Acyl-carrier protein (R12427, EC 2.3.1.181). Catalysed by lipoyl(octanoyl) transferase: lipB (FND50_23740).
(2) [Lipoyl-carrier protein E2]-N6-octanoyl-L-lysine => Enzyme N6-(dihydrolipoyl)lysine. [Lipoyl-carrier protein E2]-N6-octanoyl-L-lysine + [Fe-S] cluster scaffold protein carrying a [4Fe-4S]2+ cluster + 2 S-Adenosyl-L-methionine + 2 Reduced [2Fe-2S] ferredoxin + 8 H+ <=> Enzyme N6-(dihydrolipoyl)lysine + [Fe-S] cluster scaffold protein + 2 Hydrogen sulfide + 4 Fe2+ + 2 L-Methionine + 2 5'-Deoxyadenosine + 2 Oxidized [2Fe-2S] ferredoxin (R12423, EC 2.8.1.8). Catalysed by lipoyl synthase: lipA (FND50_23745), lipA (FND50_32145).
(3) From the substrate of step 1: Octanoyl-[acp] => [Glycine cleavage system H]-N6-octanoyl-L-lysine. Octanoyl-[acp] + Glycine cleavage system H <=> [Glycine cleavage system H]-N6-octanoyl-L-lysine + Acyl-carrier protein (R12428, EC 2.3.1.181). Catalysed by lipoyl(octanoyl) transferase: lipB.
(4) [Glycine cleavage system H]-N6-octanoyl-L-lysine => Dihydrolipoylprotein. [Glycine cleavage system H]-N6-octanoyl-L-lysine + [Fe-S] cluster scaffold protein carrying a [4Fe-4S]2+ cluster + 2 S-Adenosyl-L-methionine + 2 Reduced [2Fe-2S] ferredoxin + 8 H+ <=> Dihydrolipoylprotein + [Fe-S] cluster scaffold protein + 2 Hydrogen sulfide + 4 Fe2+ + 2 L-Methionine + 2 5'-Deoxyadenosine + 2 Oxidized [2Fe-2S] ferredoxin (R12424, EC 2.8.1.8). Catalysed by lipoyl synthase: lipA.

## Heme biosynthesis, plants and bacteria, glutamate => heme (module M00121, partly present)
(1) L-Glutamate => L-Glutamyl-tRNA(Glu). tRNA(Glu) + L-Glutamate + ATP <=> L-Glutamyl-tRNA(Glu) + Diphosphate + AMP (R05578, EC 6.1.1.17). Catalysed by glutamyl-tRNA synthetase: FND50_03120, FND50_15005.
(2) L-Glutamyl-tRNA(Glu) => (S)-4-Amino-5-oxopentanoate. Reaction R04109 (FND50_28490), as in step 1 of module M00926.
(3) (S)-4-Amino-5-oxopentanoate => 5-Aminolevulinate. Reaction R02272 (FND50_10945, hemL, FND50_35085), as in step 2 of module M00926.
(4) 5-Aminolevulinate => Porphobilinogen. Reaction R00036 (hemB), as in step 3 of module M00926.
(5) Porphobilinogen => Hydroxymethylbilane. Reaction R00084 (hemC), as in step 4 of module M00926.
(6) Hydroxymethylbilane => Uroporphyrinogen III. Reaction R03165 (FND50_12015, FND50_14390, FND50_28480), as in step 5 of module M00926.
(7) Uroporphyrinogen III => Coproporphyrinogen III. Reaction R03197 (hemE), as in step 6 of module M00926.
(8) Coproporphyrinogen III => Protoporphyrinogen IX. Reaction R03220 or R06895. No gene is listed for this step.
(9) Protoporphyrinogen IX => Protoporphyrin. Protoporphyrinogen IX + 3 Oxygen <=> Protoporphyrin + 3 Hydrogen peroxide (R03222, EC 1.3.3.4). Catalysed by protoporphyrinogen/coproporphyrinogen III oxidase: FND50_16525. Alternatively: Protoporphyrinogen IX + 3 Quinone <=> Protoporphyrin + 3 Hydroquinone (R09489, EC 1.3.5.3). Catalysed by menaquinone-dependent protoporphyrinogen oxidase: FND50_19015, FND50_34710.
(10) Protoporphyrin => Heme. Protoporphyrin + Fe2+ <=> Heme + 2 H+ (R00310, EC 4.98.1.1). Catalysed by protoporphyrin/coproporphyrin ferrochelatase: FND50_18285.

## Riboflavin biosynthesis, plants and bacteria, GTP => riboflavin/FMN/FAD (module M00125, partly present)
(1) GTP => 2,5-Diamino-6-(5-phospho-D-ribosylamino)pyrimidin-4(3H)-one. GTP + 4 H2O <=> Formate + 2,5-Diamino-6-(5-phospho-D-ribosylamino)pyrimidin-4(3H)-one + 2 Orthophosphate (R00425, EC 3.5.4.25). Catalysed by 3,4-dihydroxy 2-butanone 4-phosphate synthase / GTP cyclohydrolase II: FND50_17950, FND50_21035, FND50_32350.
(2) 2,5-Diamino-6-(5-phospho-D-ribosylamino)pyrimidin-4(3H)-one => 5-Amino-6-(5'-phosphoribosylamino)uracil. 2,5-Diamino-6-(5-phospho-D-ribosylamino)pyrimidin-4(3H)-one + H2O <=> 5-Amino-6-(5'-phosphoribosylamino)uracil + Ammonia (R03459, EC 3.5.4.26). Catalysed by diaminohydroxyphosphoribosylaminopyrimidine deaminase / 5-amino-6-(5-phosphoribosylamino)uracil reductase: ribD (FND50_17940).
(3) 5-Amino-6-(5'-phosphoribosylamino)uracil => 5-Amino-6-(5'-phospho-D-ribitylamino)uracil. 5-Amino-6-(5'-phospho-D-ribitylamino)uracil + NADP+ <=> 5-Amino-6-(5'-phosphoribosylamino)uracil + NADPH + H+ (R03458, EC 1.1.1.193). Catalysed by diaminohydroxyphosphoribosylaminopyrimidine deaminase / 5-amino-6-(5-phosphoribosylamino)uracil reductase: ribD.
(4) 5-Amino-6-(5'-phospho-D-ribitylamino)uracil => 5-Amino-6-(1-D-ribitylamino)uracil. Reaction R07280. No gene is listed for this step.
(5) New starting compound: D-Ribulose 5-phosphate => L-3,4-Dihydroxybutan-2-one 4-phosphate. D-Ribulose 5-phosphate <=> L-3,4-Dihydroxybutan-2-one 4-phosphate + Formate (R07281, EC 4.1.99.12). Catalysed by 3,4-dihydroxy 2-butanone 4-phosphate synthase / GTP cyclohydrolase II: FND50_17950, FND50_21035, FND50_32350.
